A KEGG organism pathway
Organism: Candidatus Thiocaldithrix dubininis (Prokaryotes > Bacteria > other Gammaproteobacteria > Thiocaldithrix)
Projected from a reference pathway through KEGG orthologs, so not all of it need apply to this organism.

Reaction sequence 1
(1) Pyruvate => (S)-2-Acetolactate. (S)-2-Acetolactate + CO2 <=> 2 Pyruvate (R00226, EC 2.2.1.6). Catalysed by acetolactate synthase I/II/III large subunit: ilvB (QJT80_11070); acetolactate synthase I/III small subunit: ilvN (QJT80_11075).
(2) (S)-2-Acetolactate <=> 3-Hydroxy-3-methyl-2-oxobutanoic acid (R05071, EC 1.1.1.86). Catalysed by ketol-acid reductoisomerase: ilvC (QJT80_11080).
(3) 3-Hydroxy-3-methyl-2-oxobutanoic acid => (R)-2,3-Dihydroxy-3-methylbutanoate. (R)-2,3-Dihydroxy-3-methylbutanoate + NADP+ <=> 3-Hydroxy-3-methyl-2-oxobutanoic acid + NADPH + H+ (R04440, EC 1.1.1.86). Catalysed by ketol-acid reductoisomerase: ilvC.
- Alternative to steps 2-3: (S)-2-Acetolactate => (R)-2,3-Dihydroxy-3-methylbutanoate. (R)-2,3-Dihydroxy-3-methylbutanoate + NADP+ <=> (S)-2-Acetolactate + NADPH + H+ (R04439, EC 1.1.1.86). Catalysed by ketol-acid reductoisomerase: ilvC.
(4) (R)-2,3-Dihydroxy-3-methylbutanoate => 3-Methyl-2-oxobutanoic acid. (R)-2,3-Dihydroxy-3-methylbutanoate <=> 3-Methyl-2-oxobutanoic acid + H2O (R04441, EC 4.2.1.9). Catalysed by dihydroxy-acid dehydratase: ilvD (QJT80_00545).
(5) 3-Methyl-2-oxobutanoic acid <=> L-Valine. L-Valine + 2-Oxoglutarate <=> 3-Methyl-2-oxobutanoic acid + L-Glutamate (R01214, EC 2.6.1.42). Catalysed by branched-chain amino acid aminotransferase: QJT80_01400, ilvE (QJT80_06510).
(6) New starting compound: 2-Oxobutanoate => (S)-2-Aceto-2-hydroxybutanoate. Pyruvate + 2-Oxobutanoate <=> (S)-2-Aceto-2-hydroxybutanoate + CO2 (R08648, EC 2.2.1.6). Catalysed by acetolactate synthase I/II/III large subunit: ilvB; acetolactate synthase I/III small subunit: ilvN.
(7) (S)-2-Aceto-2-hydroxybutanoate <=> (R)-3-Hydroxy-3-methyl-2-oxopentanoate (R05069, EC 1.1.1.86). Catalysed by ketol-acid reductoisomerase: ilvC.
(8) (R)-3-Hydroxy-3-methyl-2-oxopentanoate => (R)-2,3-Dihydroxy-3-methylpentanoate. (R)-2,3-Dihydroxy-3-methylpentanoate + NADP+ <=> (R)-3-Hydroxy-3-methyl-2-oxopentanoate + NADPH + H+ (R05068, EC 1.1.1.86). Catalysed by ketol-acid reductoisomerase: ilvC.
(9) (R)-2,3-Dihydroxy-3-methylpentanoate => (S)-3-Methyl-2-oxopentanoic acid. (R)-2,3-Dihydroxy-3-methylpentanoate <=> (S)-3-Methyl-2-oxopentanoic acid + H2O (R05070, EC 4.2.1.9). Catalysed by dihydroxy-acid dehydratase: ilvD.
(10) (S)-3-Methyl-2-oxopentanoic acid <=> L-Isoleucine. L-Isoleucine + 2-Oxoglutarate <=> (S)-3-Methyl-2-oxopentanoic acid + L-Glutamate (R02199, EC 2.6.1.42). Catalysed by branched-chain amino acid aminotransferase: QJT80_01400, ilvE.

Reaction sequence 2
(1) L-Aspartate => 4-Phospho-L-aspartate. ATP + L-Aspartate <=> ADP + 4-Phospho-L-aspartate (R00480, EC 2.7.2.4). Catalysed by aspartate kinase: QJT80_03750.
(2) 4-Phospho-L-aspartate => L-Aspartate 4-semialdehyde. L-Aspartate 4-semialdehyde + Orthophosphate + NADP+ <=> 4-Phospho-L-aspartate + NADPH + H+ (R02291, EC 1.2.1.11). Catalysed by aspartate-semialdehyde dehydrogenase: QJT80_03610, asd (QJT80_11750).
(3) L-Aspartate 4-semialdehyde => (2S,4S)-4-Hydroxy-2,3,4,5-tetrahydrodipicolinate. L-Aspartate 4-semialdehyde + Pyruvate <=> (2S,4S)-4-Hydroxy-2,3,4,5-tetrahydrodipicolinate + H2O (R10147, EC 4.3.3.7). Catalysed by 4-hydroxy-tetrahydrodipicolinate synthase: dapA (QJT80_14930).
(4) (2S,4S)-4-Hydroxy-2,3,4,5-tetrahydrodipicolinate => 2,3,4,5-Tetrahydrodipicolinate. 2,3,4,5-Tetrahydrodipicolinate + NAD+ + H2O <=> (2S,4S)-4-Hydroxy-2,3,4,5-tetrahydrodipicolinate + NADH + H+ (R04198, EC 1.17.1.8). Catalysed by 4-hydroxy-tetrahydrodipicolinate reductase: dapB (QJT80_05995). Alternatively: 2,3,4,5-Tetrahydrodipicolinate + NADP+ + H2O <=> (2S,4S)-4-Hydroxy-2,3,4,5-tetrahydrodipicolinate + NADPH + H+ (R04199, EC 1.17.1.8). Catalysed by 4-hydroxy-tetrahydrodipicolinate reductase: dapB.
(5) 2,3,4,5-Tetrahydrodipicolinate => N-Succinyl-2-L-amino-6-oxoheptanedioate. Succinyl-CoA + 2,3,4,5-Tetrahydrodipicolinate + H2O <=> CoA + N-Succinyl-2-L-amino-6-oxoheptanedioate (R04365, EC 2.3.1.117). Catalysed by 2,3,4,5-tetrahydropyridine-2,6-dicarboxylate N-succinyltransferase: dapD (QJT80_10830).
(6) N-Succinyl-2-L-amino-6-oxoheptanedioate => N-Succinyl-LL-2,6-diaminoheptanedioate. N-Succinyl-LL-2,6-diaminoheptanedioate + 2-Oxoglutarate <=> N-Succinyl-2-L-amino-6-oxoheptanedioate + L-Glutamate (R04475, EC 2.6.1.17). Catalysed by acetylornithine/N-succinyldiaminopimelate aminotransferase: QJT80_00970, QJT80_08365; N-succinyldiaminopimelate aminotransferase: dapC (QJT80_10825).
(7) N-Succinyl-LL-2,6-diaminoheptanedioate => LL-2,6-Diaminoheptanedioate. N-Succinyl-LL-2,6-diaminoheptanedioate + H2O <=> Succinate + LL-2,6-Diaminoheptanedioate (R02734, EC 3.5.1.18). Catalysed by succinyl-diaminopimelate desuccinylase: dapE (QJT80_06700).
(8) LL-2,6-Diaminoheptanedioate <=> meso-2,6-Diaminoheptanedioate (R02735, EC 5.1.1.7). Catalysed by diaminopimelate epimerase: dapF (QJT80_00430).
(9) meso-2,6-Diaminoheptanedioate => L-Lysine. meso-2,6-Diaminoheptanedioate <=> L-Lysine + CO2 (R00451, EC 4.1.1.20). Catalysed by diaminopimelate decarboxylase: lysA (QJT80_05015).

Reaction sequence 3
(1) 5-Phospho-alpha-D-ribose 1-diphosphate => 1-(5-Phospho-D-ribosyl)-ATP. 1-(5-Phospho-D-ribosyl)-ATP + Diphosphate <=> ATP + 5-Phospho-alpha-D-ribose 1-diphosphate (R01071, EC 2.4.2.17). Catalysed by ATP phosphoribosyltransferase: hisG (QJT80_06355); ATP phosphoribosyltransferase regulatory subunit: QJT80_06470.
(2) 1-(5-Phospho-D-ribosyl)-ATP => Phosphoribosyl-AMP. 1-(5-Phospho-D-ribosyl)-ATP + H2O <=> Phosphoribosyl-AMP + Diphosphate (R04035, EC 3.6.1.31). Catalysed by phosphoribosyl-ATP pyrophosphohydrolase: QJT80_00125.
(3) Phosphoribosyl-AMP => 5-(5-Phospho-D-ribosylaminoformimino)-1-(5-phosphoribosyl)-imidazole-4-carboxamide. Phosphoribosyl-AMP + H2O <=> 5-(5-Phospho-D-ribosylaminoformimino)-1-(5-phosphoribosyl)-imidazole-4-carboxamide (R04037, EC 3.5.4.19). Catalysed by phosphoribosyl-AMP cyclohydrolase: hisI (QJT80_00940).
(4) 5-(5-Phospho-D-ribosylaminoformimino)-1-(5-phosphoribosyl)-imidazole-4-carboxamide <=> N-(5'-Phospho-D-1'-ribulosylformimino)-5-amino-1-(5''-phospho-D-ribosyl)-4-imidazolecarboxamide (R04640, EC 5.3.1.16). Catalysed by phosphoribosylformimino-5-aminoimidazole carboxamide ribotide isomerase: hisA (QJT80_14550).
(5) N-(5'-Phospho-D-1'-ribulosylformimino)-5-amino-1-(5''-phospho-D-ribosyl)-4-imidazolecarboxamide => D-erythro-1-(Imidazol-4-yl)glycerol 3-phosphate. N-(5'-Phospho-D-1'-ribulosylformimino)-5-amino-1-(5''-phospho-D-ribosyl)-4-imidazolecarboxamide + L-Glutamine <=> D-erythro-1-(Imidazol-4-yl)glycerol 3-phosphate + 1-(5'-Phosphoribosyl)-5-amino-4-imidazolecarboxamide + L-Glutamate (R04558, EC 4.3.2.10). Catalysed by imidazole glycerol-phosphate synthase subunit HisF: hisF (QJT80_00110); imidazole glycerol-phosphate synthase subunit HisH: hisH (QJT80_02980).
(6) D-erythro-1-(Imidazol-4-yl)glycerol 3-phosphate => 3-(Imidazol-4-yl)-2-oxopropyl phosphate. D-erythro-1-(Imidazol-4-yl)glycerol 3-phosphate <=> 3-(Imidazol-4-yl)-2-oxopropyl phosphate + H2O (R03457, EC 4.2.1.19). Catalysed by imidazoleglycerol-phosphate dehydratase: hisB (QJT80_02975).
(7) 3-(Imidazol-4-yl)-2-oxopropyl phosphate => L-Histidinol phosphate. L-Histidinol phosphate + 2-Oxoglutarate <=> 3-(Imidazol-4-yl)-2-oxopropyl phosphate + L-Glutamate (R03243, EC 2.6.1.9). Catalysed by histidinol-phosphate aminotransferase: hisC (QJT80_03140), hisC (QJT80_11615).
(8) L-Histidinol phosphate => L-Histidinol. L-Histidinol phosphate + H2O <=> L-Histidinol + Orthophosphate (R03013, EC 3.1.3.15). Catalysed by histidinol-phosphatase: QJT80_00275; histidinol-phosphatase: QJT80_12315.
(9) L-Histidinol => L-Histidinal. L-Histidinol + NAD+ <=> L-Histidinal + NADH + H+ (R03012, EC 1.1.1.23). Catalysed by histidinol dehydrogenase: hisD (QJT80_06345).
(10) L-Histidinal => L-Histidine. L-Histidinal + H2O + NAD+ <=> L-Histidine + NADH + H+ (R01163, EC 1.1.1.23). Catalysed by histidinol dehydrogenase: hisD.

Reaction sequence 4
(1) Phosphoenolpyruvate + D-Erythrose 4-phosphate => 2-Dehydro-3-deoxy-D-arabino-heptonate 7-phosphate. Phosphoenolpyruvate + D-Erythrose 4-phosphate + H2O <=> 2-Dehydro-3-deoxy-D-arabino-heptonate 7-phosphate + Orthophosphate (R01826, EC 2.5.1.54). Catalysed by 3-deoxy-7-phosphoheptulonate synthase: aroG (QJT80_06350).
(2) 2-Dehydro-3-deoxy-D-arabino-heptonate 7-phosphate => 3-Dehydroquinate. 2-Dehydro-3-deoxy-D-arabino-heptonate 7-phosphate <=> 3-Dehydroquinate + Orthophosphate (R03083, EC 4.2.3.4). Catalysed by 3-dehydroquinate synthase: aroB (QJT80_11645).
(3) 3-Dehydroquinate => 3-Dehydroshikimate. 3-Dehydroquinate <=> 3-Dehydroshikimate + H2O (R03084, EC 4.2.1.10). Catalysed by 3-dehydroquinate dehydratase II: aroQ (QJT80_11355).
(4) 3-Dehydroshikimate => Shikimate. Shikimate + NADP+ <=> 3-Dehydroshikimate + NADPH + H+ (R02413, EC 1.1.1.25). Catalysed by shikimate dehydrogenase: aroE (QJT80_09605).
(5) Shikimate => Shikimate 3-phosphate. ATP + Shikimate <=> ADP + Shikimate 3-phosphate (R02412, EC 2.7.1.71). Catalysed by shikimate kinase: QJT80_11650.
(6) Shikimate 3-phosphate => 5-O-(1-Carboxyvinyl)-3-phosphoshikimate. Phosphoenolpyruvate + Shikimate 3-phosphate <=> Orthophosphate + 5-O-(1-Carboxyvinyl)-3-phosphoshikimate (R03460, EC 2.5.1.19). Catalysed by 3-phosphoshikimate 1-carboxyvinyltransferase: aroA (QJT80_11640).
(7) 5-O-(1-Carboxyvinyl)-3-phosphoshikimate => Chorismate. 5-O-(1-Carboxyvinyl)-3-phosphoshikimate <=> Chorismate + Orthophosphate (R01714, EC 4.2.3.5). Catalysed by chorismate synthase: aroC (QJT80_01765).

Reaction sequence 5
(1) Chorismate => Anthranilate. Chorismate + Ammonia <=> Anthranilate + Pyruvate + H2O (R00985, EC 4.1.3.27). Catalysed by anthranilate synthase component I: trpE (QJT80_05950); anthranilate synthase component II: QJT80_05945. Alternatively: Chorismate + L-Glutamine <=> Anthranilate + Pyruvate + L-Glutamate (R00986, EC 4.1.3.27). Catalysed by anthranilate synthase component I: trpE; anthranilate synthase component II: QJT80_05945.
(2) Anthranilate => N-(5-Phospho-D-ribosyl)anthranilate. N-(5-Phospho-D-ribosyl)anthranilate + Diphosphate <=> Anthranilate + 5-Phospho-alpha-D-ribose 1-diphosphate (R01073, EC 2.4.2.18). Catalysed by anthranilate phosphoribosyltransferase: trpD (QJT80_04095).
(3) N-(5-Phospho-D-ribosyl)anthranilate <=> 1-(2-Carboxyphenylamino)-1-deoxy-D-ribulose 5-phosphate (R03509, EC 5.3.1.24). Catalysed by phosphoribosylanthranilate isomerase: QJT80_03070.
(4) 1-(2-Carboxyphenylamino)-1-deoxy-D-ribulose 5-phosphate => Indoleglycerol phosphate. 1-(2-Carboxyphenylamino)-1-deoxy-D-ribulose 5-phosphate <=> Indoleglycerol phosphate + CO2 + H2O (R03508, EC 4.1.1.48). Catalysed by indole-3-glycerol phosphate synthase: trpC (QJT80_04090).
(5) Indoleglycerol phosphate => L-Tryptophan. L-Serine + Indoleglycerol phosphate <=> L-Tryptophan + D-Glyceraldehyde 3-phosphate + H2O (R02722, EC 4.2.1.20). Catalysed by tryptophan synthase alpha chain: trpA (QJT80_03090); tryptophan synthase beta chain: trpB (QJT80_03085); tryptophan synthase beta chain: QJT80_08215.

Reaction sequence 6
(1) Glycerone phosphate <=> D-Glyceraldehyde 3-phosphate. D-Glyceraldehyde 3-phosphate <=> Glycerone phosphate (R01015, EC 5.3.1.1). Catalysed by triosephosphate isomerase (TIM): tpiA (QJT80_11270).
(2) D-Glyceraldehyde 3-phosphate <=> 3-Phospho-D-glyceroyl phosphate. D-Glyceraldehyde 3-phosphate + Orthophosphate + NAD+ <=> 3-Phospho-D-glyceroyl phosphate + NADH + H+ (R01061, EC 1.2.1.12). Catalysed by glyceraldehyde 3-phosphate dehydrogenase (phosphorylating): gap (QJT80_15365).
(3) 3-Phospho-D-glyceroyl phosphate <=> 3-Phospho-D-glycerate. ATP + 3-Phospho-D-glycerate <=> ADP + 3-Phospho-D-glyceroyl phosphate (R01512, EC 2.7.2.3). Catalysed by phosphoglycerate kinase: QJT80_15370.
(4) 3-Phospho-D-glycerate <=> 2-Phospho-D-glycerate. 2-Phospho-D-glycerate <=> 3-Phospho-D-glycerate (R01518, EC 5.4.2.12). Catalysed by 2,3-bisphosphoglycerate-independent phosphoglycerate mutase: gpmI (QJT80_00145).
(5) 2-Phospho-D-glycerate <=> Phosphoenolpyruvate. 2-Phospho-D-glycerate <=> Phosphoenolpyruvate + H2O (R00658, EC 4.2.1.11). Catalysed by enolase 1/2/3: eno (QJT80_04280).
(6) Phosphoenolpyruvate => Pyruvate. ATP + Pyruvate <=> ADP + Phosphoenolpyruvate (R00200, EC 2.7.1.40). Catalysed by pyruvate kinase: pyk (QJT80_15375).

Reaction sequence 7
(1) L-Aspartate => 4-Phospho-L-aspartate. Reaction R00480 (QJT80_03750), as in step 1 of reaction sequence 2.
(2) 4-Phospho-L-aspartate => L-Aspartate 4-semialdehyde. Reaction R02291 (QJT80_03610, asd), as in step 2 of reaction sequence 2.
(3) L-Aspartate 4-semialdehyde => L-Homoserine. L-Homoserine + NAD+ <=> L-Aspartate 4-semialdehyde + NADH + H+ (R01773, EC 1.1.1.3). Catalysed by homoserine dehydrogenase: QJT80_05460. Alternatively: L-Homoserine + NADP+ <=> L-Aspartate 4-semialdehyde + NADPH + H+ (R01775, EC 1.1.1.3). Catalysed by homoserine dehydrogenase: QJT80_05460.
(4) L-Homoserine => O-Phospho-L-homoserine. ATP + L-Homoserine <=> ADP + O-Phospho-L-homoserine (R01771, EC 2.7.1.39). Catalysed by homoserine kinase type II: QJT80_02795.
(5) O-Phospho-L-homoserine => L-Threonine. O-Phospho-L-homoserine + H2O <=> L-Threonine + Orthophosphate (R01466, EC 4.2.3.1). Catalysed by threonine synthase: thrC (QJT80_05465).

Reaction sequence 8
(1) L-Glutamate => N-Acetyl-L-glutamate. Acetyl-CoA + L-Glutamate <=> CoA + N-Acetyl-L-glutamate (R00259, EC 2.3.1.1). Catalysed by glutamate N-acetyltransferase / amino-acid N-acetyltransferase: argJ (QJT80_01655); amino-acid N-acetyltransferase: argA (QJT80_14860).
(2) N-Acetyl-L-glutamate => N-Acetyl-L-glutamate 5-phosphate. ATP + N-Acetyl-L-glutamate <=> ADP + N-Acetyl-L-glutamate 5-phosphate (R02649, EC 2.7.2.8). Catalysed by acetylglutamate kinase: argB (QJT80_09405).
(3) N-Acetyl-L-glutamate 5-phosphate => N-Acetyl-L-glutamate 5-semialdehyde. N-Acetyl-L-glutamate 5-semialdehyde + Orthophosphate + NADP+ <=> N-Acetyl-L-glutamate 5-phosphate + NADPH + H+ (R03443, EC 1.2.1.38). Catalysed by N-acetyl-gamma-glutamyl-phosphate reductase: argC (QJT80_12335).
(4) N-Acetyl-L-glutamate 5-semialdehyde => N-Acetylornithine. N-Acetylornithine + 2-Oxoglutarate <=> N-Acetyl-L-glutamate 5-semialdehyde + L-Glutamate (R02283, EC 2.6.1.11). Catalysed by acetylornithine/N-succinyldiaminopimelate aminotransferase: QJT80_00970, QJT80_08365.
(5) N-Acetylornithine => L-Ornithine. N-Acetylornithine + L-Glutamate <=> L-Ornithine + N-Acetyl-L-glutamate (R02282, EC 2.3.1.35). Catalysed by glutamate N-acetyltransferase / amino-acid N-acetyltransferase: argJ.

Reaction sequence 9
(1) D-Fructose 6-phosphate + D-Glyceraldehyde 3-phosphate <=> D-Erythrose 4-phosphate + D-Xylulose 5-phosphate (R01067, EC 2.2.1.1). Catalysed by transketolase: tkt (QJT80_15360).
(2) D-Erythrose 4-phosphate + D-Fructose 6-phosphate <=> Sedoheptulose 7-phosphate + D-Glyceraldehyde 3-phosphate. Sedoheptulose 7-phosphate + D-Glyceraldehyde 3-phosphate <=> D-Erythrose 4-phosphate + D-Fructose 6-phosphate (R08575, EC 2.2.1.2). Catalysed by transaldolase: fsa (QJT80_10520).
(3) Sedoheptulose 7-phosphate + D-Glyceraldehyde 3-phosphate <=> D-Ribose 5-phosphate + D-Xylulose 5-phosphate (R01641, EC 2.2.1.1). Catalysed by transketolase: tkt.
(4) D-Xylulose 5-phosphate <=> D-Ribulose 5-phosphate. D-Ribulose 5-phosphate <=> D-Xylulose 5-phosphate (R01529, EC 5.1.3.1). Catalysed by ribulose-phosphate 3-epimerase: rpe (QJT80_09965).
(5) D-Ribulose 5-phosphate <=> D-Ribose 5-phosphate. D-Ribose 5-phosphate <=> D-Ribulose 5-phosphate (R01056, EC 5.3.1.6). Catalysed by ribose 5-phosphate isomerase A: rpiA (QJT80_02995).

Reaction sequence 10
(1) Oxaloacetate + Acetyl-CoA => Citrate. Citrate + CoA <=> Acetyl-CoA + H2O + Oxaloacetate (R00351, EC 2.3.3.1, 2.3.3.5). Catalysed by citrate synthase: QJT80_06065; 2-methylcitrate synthase: prpC (QJT80_03430).
(2) Citrate => Isocitrate. Citrate <=> cis-Aconitate + H2O (R01325, EC 4.2.1.3). Catalysed by aconitate hydratase 2 / 2-methylisocitrate dehydratase: acnB (QJT80_06070). Then: Isocitrate <=> cis-Aconitate + H2O (R01900, EC 4.2.1.3). Catalysed by aconitate hydratase 2 / 2-methylisocitrate dehydratase: acnB. Alternatively: Citrate <=> Isocitrate (R01324, EC 4.2.1.3). Catalysed by aconitate hydratase 2 / 2-methylisocitrate dehydratase: acnB.
(3) Isocitrate => 2-Oxoglutarate. Isocitrate + NADP+ <=> Oxalosuccinate + NADPH + H+ (R01899, EC 1.1.1.42). Catalysed by isocitrate dehydrogenase: icd (QJT80_05910), QJT80_07550. Then: Oxalosuccinate <=> 2-Oxoglutarate + CO2 (R00268, EC 1.1.1.42). Catalysed by isocitrate dehydrogenase: icd, QJT80_07550. Alternatively: Isocitrate + NADP+ <=> 2-Oxoglutarate + CO2 + NADPH + H+ (R00267, EC 1.1.1.42). Catalysed by isocitrate dehydrogenase: icd, QJT80_07550.

Reaction sequence 11
(1) L-Glutamate => L-Glutamyl 5-phosphate. ATP + L-Glutamate <=> ADP + L-Glutamyl 5-phosphate (R00239, EC 2.7.2.11). Catalysed by glutamate 5-kinase: proB (QJT80_02250).
(2) L-Glutamyl 5-phosphate => L-Glutamate 5-semialdehyde. L-Glutamate 5-semialdehyde + Orthophosphate + NADP+ <=> L-Glutamyl 5-phosphate + NADPH + H+ (R03313, EC 1.2.1.41). Catalysed by glutamate-5-semialdehyde dehydrogenase: QJT80_08855.
(3) L-Glutamate 5-semialdehyde => (S)-1-Pyrroline-5-carboxylate. L-Glutamate 5-semialdehyde <=> (S)-1-Pyrroline-5-carboxylate + H2O (R03314). Non-enzymatic.
(4) (S)-1-Pyrroline-5-carboxylate => L-Proline. L-Proline + NADP+ <=> (S)-1-Pyrroline-5-carboxylate + NADPH + H+ (R01251, EC 1.5.1.2). Catalysed by pyrroline-5-carboxylate reductase: proC (QJT80_15180).

Reaction sequence 12
(1) Carbamoyl phosphate + L-Ornithine => L-Citrulline. Carbamoyl phosphate + L-Ornithine <=> Orthophosphate + L-Citrulline (R01398, EC 2.1.3.3). Catalysed by ornithine carbamoyltransferase: argF (QJT80_00965).
(2) L-Citrulline + L-Aspartate => N-(L-Arginino)succinate. ATP + L-Citrulline + L-Aspartate <=> AMP + Diphosphate + N-(L-Arginino)succinate (R01954, EC 6.3.4.5). Catalysed by argininosuccinate synthase: QJT80_11110.
(3) N-(L-Arginino)succinate => L-Arginine + Fumarate. N-(L-Arginino)succinate <=> Fumarate + L-Arginine (R01086, EC 4.3.2.1). Catalysed by argininosuccinate lyase: argH (QJT80_13755).

Reaction sequence 13 (genes listed for only part of it)
(1) L-Aspartate => 4-Phospho-L-aspartate. Reaction R00480 (QJT80_03750), as in step 1 of reaction sequence 2.
(2) 4-Phospho-L-aspartate => L-Aspartate 4-semialdehyde. Reaction R02291 (QJT80_03610, asd), as in step 2 of reaction sequence 2.
(3) L-Aspartate 4-semialdehyde => L-Homoserine. Reaction R01773 (QJT80_05460), as in step 3 of reaction sequence 7. Alternatively: Reaction R01775 (QJT80_05460), as in step 3 of reaction sequence 7.
(4) L-Homoserine => O-Succinyl-L-homoserine. Succinyl-CoA + L-Homoserine <=> CoA + O-Succinyl-L-homoserine (R01777, EC 2.3.1.46). Catalysed by homoserine O-succinyltransferase/O-acetyltransferase: QJT80_10710.
(5) O-Succinyl-L-homoserine => L-Cystathionine. Reaction R03260. No gene is listed for this step.
(6) From the product of step 3: L-Homoserine => O-Phospho-L-homoserine. Reaction R01771 (QJT80_02795), as in step 4 of reaction sequence 7.
(7) O-Phospho-L-homoserine => L-Cystathionine. Reaction R13363. No gene is listed for this step.
(8) L-Cystathionine => L-Homocysteine. Reaction R01286. No gene is listed for this step.
(9) L-Homocysteine => L-Methionine. 5-Methyltetrahydrofolate + L-Homocysteine <=> Tetrahydrofolate + L-Methionine (R00946, EC 2.1.1.13). Catalysed by 5-methyltetrahydrofolate--homocysteine methyltransferase: metH (QJT80_08775).

Reaction sequence 14
(1) Chorismate <=> Prephenate (R01715, EC 5.4.99.5). Catalysed by chorismate mutase / prephenate dehydratase: pheA (QJT80_08605).
(2) Prephenate => 3-(4-Hydroxyphenyl)pyruvate. Prephenate + NAD+ <=> 3-(4-Hydroxyphenyl)pyruvate + CO2 + NADH + H+ (R01728, EC 1.3.1.12). Catalysed by prephenate dehydrogenase: QJT80_11620.
(3) 3-(4-Hydroxyphenyl)pyruvate => L-Tyrosine. L-Tyrosine + 2-Oxoglutarate <=> 3-(4-Hydroxyphenyl)pyruvate + L-Glutamate (R00734, EC 2.6.1.1, 2.6.1.9). Catalysed by aspartate aminotransferase: QJT80_04485; histidinol-phosphate aminotransferase: hisC.

Reaction sequence 15 (genes listed for only part of it)
(1) Pyruvate => (R)-2-Methylmalate. Reaction R07399. No gene is listed for this step.
(2) (R)-2-Methylmalate => 2-Methylmaleate. (R)-2-Methylmalate <=> 2-Methylmaleate + H2O (R03896, EC 4.2.1.35). Catalysed by 3-isopropylmalate/(R)-2-methylmalate dehydratase large subunit: leuC (QJT80_03590); 3-isopropylmalate/(R)-2-methylmalate dehydratase small subunit: leuD (QJT80_03600).
(3) 2-Methylmaleate => D-erythro-3-Methylmalate. 2-Methylmaleate + H2O <=> D-erythro-3-Methylmalate (R03898, EC 4.2.1.35). Catalysed by 3-isopropylmalate/(R)-2-methylmalate dehydratase large subunit: leuC; 3-isopropylmalate/(R)-2-methylmalate dehydratase small subunit: leuD.
(4) D-erythro-3-Methylmalate => 2-Oxobutanoate. 2-Oxobutanoate + CO2 + NADH + H+ <=> D-erythro-3-Methylmalate + NAD+ (R00994, EC 1.1.1.85). Catalysed by 3-isopropylmalate dehydrogenase: leuB (QJT80_03605).

Reaction sequence 16 (genes listed for only part of it)
(1) D-Ribulose 5-phosphate + Formaldehyde <=> D-arabino-Hex-3-ulose 6-phosphate. Reaction R05338. No gene is listed for this step.
(2) D-arabino-Hex-3-ulose 6-phosphate <=> D-Fructose 6-phosphate. Reaction R05339. No gene is listed for this step.
(3) D-Fructose 6-phosphate <=> D-Fructose 1,6-bisphosphate. ATP + D-Fructose 6-phosphate <=> ADP + D-Fructose 1,6-bisphosphate (R00756, EC 2.7.1.11). Catalysed by 6-phosphofructokinase 1: QJT80_10445.
(4) D-Fructose 1,6-bisphosphate <=> D-Glyceraldehyde 3-phosphate. D-Fructose 1,6-bisphosphate <=> Glycerone phosphate + D-Glyceraldehyde 3-phosphate (R01068, EC 4.1.2.13). Catalysed by fructose-bisphosphate aldolase, class II: fba (QJT80_15380).

Further reactions
- L-Threonine => 2-Oxobutanoate. L-Threonine <=> 2-Oxobutanoate + Ammonia (R00996, EC 4.3.1.19). Catalysed by threonine dehydratase: ilvA (QJT80_02990).
- L-Methionine => S-Adenosyl-L-methionine. Orthophosphate + Diphosphate + S-Adenosyl-L-methionine <=> ATP + L-Methionine + H2O (R00177, EC 2.5.1.6). Catalysed by S-adenosylmethionine synthetase: metK (QJT80_15355).
- 3-Phosphonooxypyruvate <=> O-Phospho-L-serine. O-Phospho-L-serine + 2-Oxoglutarate <=> 3-Phosphonooxypyruvate + L-Glutamate (R04173, EC 2.6.1.52). Catalysed by phosphoserine aminotransferase: serC (QJT80_08610).
- Prephenate => Phenylpyruvate. Prephenate <=> Phenylpyruvate + H2O + CO2 (R01373, EC 4.2.1.51). Catalysed by chorismate mutase / prephenate dehydratase: pheA.
- Phenylpyruvate => L-Phenylalanine. L-Phenylalanine + 2-Oxoglutarate <=> Phenylpyruvate + L-Glutamate (R00694, EC 2.6.1.1, 2.6.1.9). Catalysed by aspartate aminotransferase: QJT80_04485; histidinol-phosphate aminotransferase: hisC.
- L-Arogenate => L-Phenylalanine. L-Arogenate <=> L-Phenylalanine + H2O + CO2 (R00691, EC 4.2.1.51). Catalysed by chorismate mutase / prephenate dehydratase: pheA.
- L-Serine => O-Acetyl-L-serine. L-Serine + Acetyl-CoA <=> O-Acetyl-L-serine + CoA (R00586, EC 2.3.1.30). Catalysed by serine O-acetyltransferase: cysE (QJT80_09800).
- D-Ribose 5-phosphate => 5-Phospho-alpha-D-ribose 1-diphosphate. ATP + D-Ribose 5-phosphate <=> AMP + 5-Phospho-alpha-D-ribose 1-diphosphate (R01049, EC 2.7.6.1). Catalysed by ribose-phosphate pyrophosphokinase: QJT80_12600.
- Pyruvate => Oxaloacetate. ATP + Pyruvate + HCO3- <=> ADP + Orthophosphate + Oxaloacetate (R00344, EC 6.4.1.1). Catalysed by pyruvate carboxylase: QJT80_13245.
- 3-Methyl-2-oxobutanoic acid => alpha-Isopropylmalate. alpha-Isopropylmalate + CoA <=> Acetyl-CoA + 3-Methyl-2-oxobutanoic acid + H2O (R01213, EC 2.3.3.13). Catalysed by 2-isopropylmalate synthase: leuA (QJT80_08955), QJT80_09155.
- alpha-Isopropylmalate => (2R,3S)-3-Isopropylmalate. (2R,3S)-3-Isopropylmalate <=> alpha-Isopropylmalate (R10170, EC 4.2.1.33). Catalysed by 3-isopropylmalate/(R)-2-methylmalate dehydratase large subunit: leuC; 3-isopropylmalate/(R)-2-methylmalate dehydratase small subunit: leuD.
- (2R,3S)-3-Isopropylmalate => 4-Methyl-2-oxopentanoate. (2R,3S)-3-Isopropylmalate + NAD+ <=> 4-Methyl-2-oxopentanoate + CO2 + NADH + H+ (R10052, EC 1.1.1.85). Catalysed by 3-isopropylmalate dehydrogenase: leuB.
- L-Aspartate <=> Oxaloacetate. L-Aspartate + 2-Oxoglutarate <=> Oxaloacetate + L-Glutamate (R00355, EC 2.6.1.1). Catalysed by aspartate aminotransferase: QJT80_04485.
- L-Aspartate => L-Asparagine. ATP + L-Aspartate + L-Glutamine + H2O <=> AMP + Diphosphate + L-Asparagine + L-Glutamate (R00578, EC 6.3.5.4). Catalysed by asparagine synthase (glutamine-hydrolysing): asnB (QJT80_01320), QJT80_14035.
- L-Glutamate => L-Glutamine. ATP + L-Glutamate + Ammonia <=> ADP + Orthophosphate + L-Glutamine (R00253, EC 6.3.1.2). Catalysed by glutamine synthetase: glnA (QJT80_13105).
- L-Glutamine => L-Glutamate. 2 L-Glutamate + NADP+ <=> L-Glutamine + 2-Oxoglutarate + NADPH + H+ (R00114, EC 1.4.1.13). Catalysed by glutamate synthase (NADPH) large chain: gltB (QJT80_10660); glutamate synthase (NADPH) small chain: QJT80_10665.
- Glycine <=> L-Serine. 5,10-Methylenetetrahydrofolate + Glycine + H2O <=> Tetrahydrofolate + L-Serine (R00945, EC 2.1.2.1). Catalysed by glycine hydroxymethyltransferase: glyA (QJT80_09060).
- L-Serine => Pyruvate. L-Serine <=> Pyruvate + Ammonia (R00220, EC 4.3.1.19). Catalysed by threonine dehydratase: ilvA.
- (S)-1-Pyrroline-5-carboxylate => L-Proline. L-Proline + NAD+ <=> (S)-1-Pyrroline-5-carboxylate + NADH + H+ (R01248, EC 1.5.1.2). Catalysed by pyrroline-5-carboxylate reductase: proC.
- O-Acetyl-L-serine => S-Sulfo-L-cysteine. O-Acetyl-L-serine + Thiosulfate <=> S-Sulfo-L-cysteine + Acetate (R03132, EC 2.5.1.144). Catalysed by S-sulfo-L-cysteine synthase (O-acetyl-L-serine-dependent): cysM (QJT80_08155).
- L-Histidinol => L-Histidine. L-Histidinol + 2 NAD+ + H2O <=> L-Histidine + 2 NADH + 2 H+ (R01158, EC 1.1.1.23). Catalysed by histidinol dehydrogenase: hisD.
- L-Leucine <=> 4-Methyl-2-oxopentanoate. L-Leucine + 2-Oxoglutarate <=> 4-Methyl-2-oxopentanoate + L-Glutamate (R01090, EC 2.6.1.42). Catalysed by branched-chain amino acid aminotransferase: QJT80_01400, ilvE.

Name of this pathway: Biosynthesis of amino acids - Candidatus Thiocaldithrix dubininis
KEGG pathway tdu01230
Class: Pathway map

Modules complete in this genome
- Valine/isoleucine biosynthesis, pyruvate => valine / 2-oxobutanoate => isoleucine (M00019)
- Shikimate pathway, phosphoenolpyruvate + erythrose-4P => chorismate (M00022)
- Tryptophan biosynthesis, chorismate => tryptophan (M00023)
- Histidine biosynthesis, PRPP => histidine (M00026)
- Ornithine biosynthesis, glutamate => ornithine (M00028)
- Citrate cycle, first carbon oxidation, oxaloacetate => 2-oxoglutarate (M00010)
- Glycolysis, core module involving three-carbon compounds (M00002)
- PRPP biosynthesis, ribose-5P => PRPP (M00005)
- Pentose phosphate pathway, non-oxidative phase, fructose-6P => ribose-5P (M00007)
- Proline biosynthesis, glutamate => proline (M00015)
- Lysine biosynthesis, succinyl-DAP pathway, aspartate => lysine (M00016)
- Threonine biosynthesis, aspartate => homoserine => threonine (M00018)
- Isoleucine biosynthesis, threonine => 2-oxobutanoate => isoleucine (M00570)
- Leucine biosynthesis, 2-oxoisovalerate => 2-oxoisocaproate (M00432)
- Arginine biosynthesis, ornithine => arginine (M00844)
